One subsystem of L_lactis_NZ9000 (DriesClose/Validation-PaRMMoSaHN), a genome-scale metabolic model of an organism or community that the file does not name: 9 reactions and 8 genes.

1. ATP phosphohydrolase (disaccharide-importing), EC 3.6.3.18
   H2O [cytosol] + ATP [cytosol] + LACT [extracellular space] -> Phosphate [cytosol] + H+ [cytosol] + ADP [cytosol] + LACT [cytosol]
   Genes: KDHFCO_02320

2. Lactose galactohydrolase, EC 3.2.1.23
   H2O + LACT -> D-Glucose + Galactose  (cytosol)
   Genes: KDHFCO_01005 or KDHFCO_02295 or KDHFCO_03965 or KDHFCO_05495 or KDHFCO_07585 or KDHFCO_09030

3. Lactose galactohydrolase, EC 3.2.1.23
   H2O + LACT -> Galactose + ALPHA-D-GLUCOSE  (cytosol)
   Genes: KDHFCO_01005 or KDHFCO_02295 or KDHFCO_03965 or KDHFCO_05495 or KDHFCO_07585 or KDHFCO_09030

4. ATP phosphohydrolase (disaccharide-importing), EC 3.6.3.18, 7.5.2.2
   H2O [cytosol] + ATP [cytosol] + Amylotriose [extracellular space] -> Phosphate [cytosol] + H+ [cytosol] + ADP [cytosol] + Amylotriose [cytosol]
   Genes: KDHFCO_02320

5. ATP phosphohydrolase (disaccharide-importing), EC 3.6.3.18
   H2O [cytosol] + ATP [cytosol] + Maltoheptaose [extracellular space] -> Phosphate [cytosol] + H+ [cytosol] + ADP [cytosol] + Maltoheptaose [cytosol]
   Genes: KDHFCO_02320

6. ATP phosphohydrolase (disaccharide-importing), EC 3.6.3.18
   H2O [cytosol] + ATP [cytosol] + TRHL [extracellular space] -> Phosphate [cytosol] + H+ [cytosol] + ADP [cytosol] + TRHL [cytosol]
   Genes: KDHFCO_02320 or KDHFCO_06960

7. ATP phosphohydrolase (disaccharide-importing), EC 3.6.3.18
   H2O [cytosol] + ATP [cytosol] + Stachyose [extracellular space] -> Phosphate [cytosol] + H+ [cytosol] + ADP [cytosol] + Stachyose [cytosol]
   Genes: KDHFCO_02320

8. ATP phosphohydrolase (lbeta-lactose importing), EC 3.6.3.18, 7.5.2.2
   H2O [cytosol] + ATP [cytosol] + beta-Lactose [extracellular space] -> Phosphate [cytosol] + H+ [cytosol] + ADP [cytosol] + beta-Lactose [cytosol]
   Genes: KDHFCO_02320

9. Lacto-N-biose ABC transporter, EC 3.6.3.18, 7.5.2.2
   H2O [cytosol] + ATP [cytosol] + Lacto-N-biose [extracellular space] -> Phosphate [cytosol] + H+ [cytosol] + ADP [cytosol] + Lacto-N-biose [cytosol]
   Genes: KDHFCO_02320

Genes: KDHFCO_01005, KDHFCO_02295, KDHFCO_03965, KDHFCO_05495, KDHFCO_07585, KDHFCO_09030, KDHFCO_02320, KDHFCO_06960

Subsystem: LNT-DEGRADATION